One subsystem of 2702.101 (emmamglass/Gardnerella_Pangenome), a genome-scale metabolic model of Gardnerella vaginalis: 42 reactions.
The model file names no subsystems; reactions are grouped by the subsystem or pathway that their identifiers have in BiGG, VMH, KEGG or MetaCyc, so a group may be only a fragment of its pathway.

reaction | equation | compartment | EC | gene rule | PMID
sodium proton antiporter (H:NA is 1.5) (periplasm) | 3 H+ [extracellular] + 2 Na+ [extracellular] <-> 2 Na+ [cytosol] + 3 H+ [cytosol] | several | - | - | -
Chloride/Proton Antiport | 2 Cl- [extracellular] + H+ [extracellular] <-> H+ [cytosol] + 2 Cl- [cytosol] | several | - | - | -
magnesium (Mg+2) transport in/out via proton antiport (periplasm) | 2 H+ [extracellular] + Mg [extracellular] <-> 2 H+ [cytosol] + Mg [cytosol] | several | - | - | -
Dipeptide transport (met-ala) | L-met-L-ala [extracellular] <-> L-met-L-ala [cytosol] | several | - | - | -
Tetrathionate Reductase | Tetrathionate [extracellular] + methymenaquinol 7 [extracellular] <-> methylmenaquinone 7 [cytosol] + 2 H2S2O3 [cytosol] | several | - | - | -
Manganese oxide reductase | 2 H+ [extracellular] + methymenaquinol 7 [extracellular] + Manganese(IV) oxide [extracellular] <-> Mn2+ [cytosol] + 2 H2O [cytosol] + methylmenaquinone 7 [cytosol] | several | - | - | -
manganese transport in via permease (no H+) | Mn2+ [extracellular] <-> Mn2+ [cytosol] | several | - | - | -
Co(III) Reductase: S. oneidensis | methymenaquinol 7 [extracellular] + 2 Co3+ [extracellular] <-> 2 H+ [cytosol] + 2 Co2+ [cytosol] + methylmenaquinone 7 [cytosol] | several | - | - | -
cobalt (Co+2) transport via diffusion (extracellular to periplasm) | Co2+ [extracellular] <-> Co2+ [cytosol] | several | - | - | -
Fe (III) Reductase (methylmenaquinone 7: 2H per 2 e-) | 2 fe3 [extracellular] + methymenaquinol 7 [extracellular] <-> 2 H+ [cytosol] + 2 Fe2+ [cytosol] + methylmenaquinone 7 [cytosol] | several | - | - | -
Sulfite Reductase (methylmenaquinone) | Sulfite [extracellular] + 3 methymenaquinol 7 [extracellular] <-> 3 H2O [cytosol] + H2S [cytosol] + 3 methylmenaquinone 7 [cytosol] | several | - | - | -
Transport of dethiobiotin, mitochondrial | Dethiobiotin [extracellular] <-> Dethiobiotin [cytosol] | several | - | - | -
thiamin diphosphate transport | TPP [extracellular] <-> TPP [cytosol] | several | - | - | -
3-Methyl-2-oxopentanoate transport, diffusion, mitochondrial | 3MOP [extracellular] <-> 3MOP [cytosol] | several | - | - | -
Cotransport of L-histidine and H+ | 2 L-Histidine [extracellular] + 2 H+ [extracellular] <-> 2 H+ [cytosol] + 2 L-Histidine [cytosol] | several | - | - | -
rxn11327 | Histidine [extracellular] + H+ [extracellular] <-> H+ [cytosol] + L-Histidine [cytosol] | several | - | - | -
Nadh Transport, Glyoxysome | H+ [extracellular] <-> NADH [cytosol] + H+ [cytosol] | several | - | - | -
Intracellular_FADH2_transport | FADH2 [extracellular] <-> FADH2 [cytosol] | several | - | - | -
ADP:ATP exchange | Phosphate [extracellular] <-> ATP [cytosol] + ADP [cytosol] + Phosphate [cytosol] | several | - | - | -
electrogenic potassium:proton antiport | 2 H+ [extracellular] + K+ [extracellular] <-> 2 H+ [cytosol] + K+ [cytosol] | several | - | - | -
Light_rxn_2 | 3 ADP [cytosol] + 3 Phosphate [extracellular] + 14 H+ [extracellular] <-> 3 H2O [cytosol] + 3 ATP [cytosol] + 11 H+ [cytosol] | several | - | - | -
calcium transport in/out via proton antiporter | Ca2+ [extracellular] + H+ [extracellular] <-> Ca2+ [cytosol] + H+ [cytosol] | several | 2.A.19.-.- | - | -
rxn11318 | 4MOP [extracellular] <-> 4MOP [cytosol] | several | - | - | -
Cotransport of L-glycine and H+ | 2 Glycine [extracellular] + 2 H+ [extracellular] <-> 2 Glycine [cytosol] + 2 H+ [cytosol] | several | - | - | -
glucose transport via diffusion (extracellular to periplasm) | D-Glucose [extracellular] <-> D-Glucose [cytosol] | several | - | - | -
Asparagine/Na+ symporter | L-Asparagine [extracellular] + Na+ [extracellular] <-> L-Asparagine [cytosol] + Na+ [cytosol] | several | - | - | -
sulfite transport via diffusion (extracellular to periplasm) | Sulfite [extracellular] <-> Sulfite [cytosol] | several | - | - | -
Cotransport of L-cysteine and H+ | 2 H+ [extracellular] + 2 L-Cysteine [extracellular] <-> 2 H+ [cytosol] + 2 L-Cysteine [cytosol] | several | - | - | -
Na+/Proline-L symporter (periplasm) | L-Proline [extracellular] + Na+ [extracellular] <-> L-Proline [cytosol] + Na+ [cytosol] | several | - | - | -
Cotransport of L-alanine and H+ | 2 L-Alanine [extracellular] + 2 H+ [extracellular] <-> 2 L-Alanine [cytosol] + 2 H+ [cytosol] | several | - | - | -
Cotransport of L-serine and H+ | 2 L-Serine [extracellular] + 2 H+ [extracellular] <-> 2 L-Serine [cytosol] + 2 H+ [cytosol] | several | - | - | -
Trans-Rxnbwi-115637.Ce.Maizeexp.Trp_Trp | L-Tryptophan [extracellular] + H+ [extracellular] <-> L-Tryptophan [cytosol] + H+ [cytosol] | several | 2.A.3.1.- | - | -
L-Valine Transport In Via Sodium Symport | L-Valine [extracellular] + Na+ [extracellular] <-> L-Valine [cytosol] + Na+ [cytosol] | several | - | - | -
Trans-Rxnbwi-115637.Ce.Maizeexp.Ile_Ile | H+ [extracellular] + L-Isoleucine [extracellular] <-> H+ [cytosol] + L-Isoleucine [cytosol] | several | - | - | -
Trans-Rxnbwi-115637.Ce.Maizeexp.Thr_Thr | H+ [extracellular] + L-Threonine [extracellular] <-> H+ [cytosol] + L-Threonine [cytosol] | several | - | - | -
Cotransport of L-methionine and H+ | 2 L-Methionine [extracellular] + 2 H+ [extracellular] <-> 2 L-Methionine [cytosol] + 2 H+ [cytosol] | several | - | - | -
L-lysine transport via diffusion (extracellular to periplasm) | L-Lysine [extracellular] <-> L-Lysine [cytosol] | several | - | - | -
Cotransport of L-leucine and H+ | 2 H+ [extracellular] + 2 L-Leucine [extracellular] <-> 2 H+ [cytosol] + 2 L-Leucine [cytosol] | several | - | - | -
aspartate-glutamate peroxisomal shuttle | L-Glutamate [extracellular] + L-Aspartate [extracellular] <-> L-Glutamate [cytosol] + L-Aspartate [cytosol] | several | - | - | -
Cotransport of L-phenylalanine and H+ | 2 L-Phenylalanine [extracellular] + 2 H+ [extracellular] <-> 2 L-Phenylalanine [cytosol] + 2 H+ [cytosol] | several | - | - | -
L-tyrosine transport via diffusion (extracellular to periplasm) | L-Tyrosine [extracellular] <-> L-Tyrosine [cytosol] | several | - | - | -
sodium independent glutamine/arginine exchange | L-Arginine [extracellular] + L-Glutamine [extracellular] <-> L-Arginine [cytosol] + L-Glutamine [cytosol] | several | - | - | -

Subsystem: Transport